Path2Models BMID000000140756: Penicillin and cephalosporin biosynthesis
Organism: Bacteriovorax marinus (strain ATCC BAA-682 / DSM 15412 / SJ)
2 reactions and 5 genes.
The model assigns no subsystems; reactions are grouped by the KEGG pathway of their KEGG reaction, so a group may be only a fragment of its pathway. Arrows are two-way because the pipeline did not curate directions.

reaction | equation | compartment | EC | gene rule | PMID
Penicillin amidohydrolase | H2O + penicillin <=> 6-aminopenicillanic acid zwitterion + fatty acid anion | intracellular | 3.5.1.11 | BMS_1699 or BMS_2072 or MetaCyc_GJBX_1965_MONOMER or MetaCyc_GJBX_1611_MONOMER | -
Acyl-CoA:isopenicillin N N-acyltransferase | CoA + L-2-aminoadipate + penicillin <=> isopenicillin N(1-) + H2O + acyl-CoA | intracellular | 2.3.1.164 | BMS_1869 | -